Organism: Homo sapiens

Associated metabolites
PC(18:2(10E,12Z)+=O(9)/DiMe(13,5)); PC(18:2(10E,12Z)+=O(9)/DiMe(9,3)); PC(18:2(10E,12Z)+=O(9)/DiMe(9,5)); PC(18:2(10E,12Z)+=O(9)/P-16:0); PC(18:2(10E,12Z)+=O(9)/P-18:0); PC(18:2(10E,12Z)+=O(9)/P-18:1(11Z)); PC(18:2(10E,12Z)+=O(9)/P-18:1(9Z)); PC(18:2(9Z,11E)+=O(13)/14:0); PC(18:2(9Z,11E)+=O(13)/14:1(9Z)); PC(18:2(9Z,11E)+=O(13)/15:0); PC(18:2(9Z,11E)+=O(13)/16:0); PC(18:2(9Z,11E)+=O(13)/16:1(9Z)); PC(18:2(9Z,11E)+=O(13)/17:0); PC(18:2(9Z,11E)+=O(13)/18:0); PC(18:2(9Z,11E)+=O(13)/18:1(11Z)); PC(18:2(9Z,11E)+=O(13)/18:1(9Z)); PC(18:2(9Z,11E)+=O(13)/18:2(9Z,12Z)); PC(18:2(9Z,11E)+=O(13)/18:3(6Z,9Z,12Z)); PC(18:2(9Z,11E)+=O(13)/18:3(9Z,12Z,15Z)); PC(18:2(9Z,11E)+=O(13)/18:4(6Z,9Z,12Z,15Z)); PC(18:2(9Z,11E)+=O(13)/20:0); PC(18:2(9Z,11E)+=O(13)/20:1(11Z)); PC(18:2(9Z,11E)+=O(13)/20:2(11Z,14Z)); PC(18:2(9Z,11E)+=O(13)/20:3(5Z,8Z,11Z)); PC(18:2(9Z,11E)+=O(13)/20:3(8Z,11Z,14Z)); PC(18:2(9Z,11E)+=O(13)/20:4(5Z,8Z,11Z,14Z)); PC(18:2(9Z,11E)+=O(13)/20:4(8Z,11Z,14Z,17Z)); PC(18:2(9Z,11E)+=O(13)/20:5(5Z,8Z,11Z,14Z,17Z)); PC(18:2(9Z,11E)+=O(13)/22:0); PC(18:2(9Z,11E)+=O(13)/22:1(13Z)); PC(18:2(9Z,11E)+=O(13)/22:2(13Z,16Z)); PC(18:2(9Z,11E)+=O(13)/22:3(10Z,13Z,16Z)); PC(18:2(9Z,11E)+=O(13)/22:4(7Z,10Z,13Z,16Z)); PC(18:2(9Z,11E)+=O(13)/22:5(4Z,7Z,10Z,13Z,16Z)); PC(18:2(9Z,11E)+=O(13)/22:5(7Z,10Z,13Z,16Z,19Z)); PC(18:2(9Z,11E)+=O(13)/22:6(4Z,7Z,10Z,13Z,16Z,19Z)); PC(18:2(9Z,11E)+=O(13)/24:0); PC(18:2(9Z,11E)+=O(13)/24:1(15Z)); PC(18:2(9Z,11E)+=O(13)/2:0); PC(18:2(9Z,11E)+=O(13)/DiMe(11,3)); PC(18:2(9Z,11E)+=O(13)/DiMe(11,5)); PC(18:2(9Z,11E)+=O(13)/DiMe(13,5)); PC(18:2(9Z,11E)+=O(13)/DiMe(9,3)); PC(18:2(9Z,11E)+=O(13)/DiMe(9,5)); PC(18:2(9Z,11E)+=O(13)/P-16:0); PC(18:2(9Z,11E)+=O(13)/P-18:0); PC(18:2(9Z,11E)+=O(13)/P-18:1(11Z)); PC(18:2(9Z,11E)+=O(13)/P-18:1(9Z)); PC(18:2(9Z,12Z)/17:0); PC(18:2(9Z,12Z)/18:1(12Z)-2OH(9,10)); PC(18:2(9Z,12Z)/18:1(12Z)-O(9S,10R)); PC(18:2(9Z,12Z)/18:1(9Z)-O(12,13)); PC(18:2(9Z,12Z)/18:2(10E,12Z)+=O(9)); PC(18:2(9Z,12Z)/18:2(9Z,11E)+=O(13)); PC(18:2(9Z,12Z)/18:3(10,12,15)-OH(9)); PC(18:2(9Z,12Z)/18:3(9,11,15)-OH(13)); PC(18:2(9Z,12Z)/19:0); PC(18:2(9Z,12Z)/20:3(5Z,11Z,14Z)-O(8,9)); PC(18:2(9Z,12Z)/20:3(5Z,8Z,11Z)-O(14R,15S)); PC(18:2(9Z,12Z)/20:3(5Z,8Z,14Z)-O(11S,12R)); PC(18:2(9Z,12Z)/20:3(6,8,11)-OH(5)); PC(18:2(9Z,12Z)/20:3(8Z,11Z,14Z)-2OH(5,6)); PC(18:2(9Z,12Z)/20:3(8Z,11Z,14Z)-O(5,6)); PC(18:2(9Z,12Z)/20:4(5E,8Z,12Z,14Z)-OH(11R)); PC(18:2(9Z,12Z)/20:4(5Z,7E,11Z,14Z)-OH(9)); PC(18:2(9Z,12Z)/20:4(5Z,8Z,10E,14Z)-OH(12S)); PC(18:2(9Z,12Z)/20:4(5Z,8Z,11Z,13E)+=O(15)); PC(18:2(9Z,12Z)/20:4(5Z,8Z,11Z,13E)-OH(15S)); PC(18:2(9Z,12Z)/20:4(5Z,8Z,11Z,14Z)-OH(16R)); PC(18:2(9Z,12Z)/20:4(5Z,8Z,11Z,14Z)-OH(17)); PC(18:2(9Z,12Z)/20:4(5Z,8Z,11Z,14Z)-OH(18R)); PC(18:2(9Z,12Z)/20:4(5Z,8Z,11Z,14Z)-OH(19S)); PC(18:2(9Z,12Z)/20:4(5Z,8Z,11Z,14Z)-OH(20)); PC(18:2(9Z,12Z)/20:4(6E,8Z,11Z,13E)-2OH(5S,15S)); PC(18:2(9Z,12Z)/20:4(6E,8Z,11Z,14Z)+=O(5)); PC(18:2(9Z,12Z)/20:4(6E,8Z,11Z,14Z)-OH(5S)); PC(18:2(9Z,12Z)/20:4(6Z,8E,10E,14Z)-2OH(5S,12R)); PC(18:2(9Z,12Z)/20:4(7E,9E,11Z,13E)-3OH(5S,6R,15S)); PC(18:2(9Z,12Z)/20:4(8Z,11Z,14Z,17Z)-2OH(5S,6R)); PC(18:2(9Z,12Z)/20:5(5Z,8Z,10E,14Z,17Z)-OH(12)); PC(18:2(9Z,12Z)/20:5(5Z,8Z,11Z,14Z,16E)-OH(18)); PC(18:2(9Z,12Z)/20:5(5Z,8Z,11Z,14Z,16E)-OH(18R)); PC(18:2(9Z,12Z)/20:5(6E,8Z,11Z,14Z,17Z)-OH(5)); PC(18:2(9Z,12Z)/20:5(7Z,9Z,11E,13E,17Z)-3OH(5,6,15)); PC(18:2(9Z,12Z)/22:5(4Z,7Z,10Z,13Z,19Z)-O(16,17)); PC(18:2(9Z,12Z)/22:6(4Z,7Z,10Z,12E,16Z,19Z)-OH(14)); PC(18:2(9Z,12Z)/22:6(4Z,7Z,10Z,13E,15E,19Z)-OH(17)); PC(18:2(9Z,12Z)/22:6(4Z,7Z,11E,13Z,15E,19Z)-2OH(10S,17)); PC(18:2(9Z,12Z)/22:6(4Z,8Z,10Z,13Z,16Z,19Z)-OH(7)); PC(18:2(9Z,12Z)/22:6(5Z,7Z,10Z,13Z,16Z,19Z)-OH(4)); PC(18:2(9Z,12Z)/22:6(5Z,8E,10Z,13Z,15E,19Z)-2OH(7S, 17S)); PC(18:2(9Z,12Z)/5-iso PGF2VI); PC(18:2(9Z,12Z)/6 keto-PGF1alpha); PC(18:2(9Z,12Z)/LTE4); PC(18:2(9Z,12Z)/PGD1); PC(18:2(9Z,12Z)/PGD2); PC(18:2(9Z,12Z)/PGE1); PC(18:2(9Z,12Z)/PGE2); PC(18:2(9Z,12Z)/PGF1alpha); PC(18:2(9Z,12Z)/PGJ2); PC(18:2(9Z,12Z)/TXB2); PC(18:3(10,12,15)-OH(9)/14:0); PC(18:3(10,12,15)-OH(9)/14:1(9Z)); PC(18:3(10,12,15)-OH(9)/15:0); PC(18:3(10,12,15)-OH(9)/16:0); PC(18:3(10,12,15)-OH(9)/16:1(9Z)); PC(18:3(10,12,15)-OH(9)/17:0); PC(18:3(10,12,15)-OH(9)/18:0); PC(18:3(10,12,15)-OH(9)/18:1(11Z)); PC(18:3(10,12,15)-OH(9)/18:1(9Z)); PC(18:3(10,12,15)-OH(9)/18:2(9Z,12Z)); PC(18:3(10,12,15)-OH(9)/18:3(6Z,9Z,12Z)); PC(18:3(10,12,15)-OH(9)/18:3(9Z,12Z,15Z)); PC(18:3(10,12,15)-OH(9)/18:4(6Z,9Z,12Z,15Z)); PC(18:3(10,12,15)-OH(9)/20:0); PC(18:3(10,12,15)-OH(9)/20:1(11Z)); PC(18:3(10,12,15)-OH(9)/20:2(11Z,14Z)); PC(18:3(10,12,15)-OH(9)/20:3(5Z,8Z,11Z)); PC(18:3(10,12,15)-OH(9)/20:3(8Z,11Z,14Z)); PC(18:3(10,12,15)-OH(9)/20:4(5Z,8Z,11Z,14Z)); PC(18:3(10,12,15)-OH(9)/20:4(8Z,11Z,14Z,17Z)); PC(18:3(10,12,15)-OH(9)/20:5(5Z,8Z,11Z,14Z,17Z)); PC(18:3(10,12,15)-OH(9)/22:0); PC(18:3(10,12,15)-OH(9)/22:1(13Z)); PC(18:3(10,12,15)-OH(9)/22:2(13Z,16Z)); PC(18:3(10,12,15)-OH(9)/22:3(10Z,13Z,16Z)); PC(18:3(10,12,15)-OH(9)/22:4(7Z,10Z,13Z,16Z)); PC(18:3(10,12,15)-OH(9)/22:5(4Z,7Z,10Z,13Z,16Z)); PC(18:3(10,12,15)-OH(9)/22:5(7Z,10Z,13Z,16Z,19Z)); PC(18:3(10,12,15)-OH(9)/22:6(4Z,7Z,10Z,13Z,16Z,19Z)); PC(18:3(10,12,15)-OH(9)/24:0); PC(18:3(10,12,15)-OH(9)/24:1(15Z)); PC(18:3(10,12,15)-OH(9)/2:0); PC(18:3(10,12,15)-OH(9)/DiMe(11,3)); PC(18:3(10,12,15)-OH(9)/DiMe(11,5)); PC(18:3(10,12,15)-OH(9)/DiMe(13,5)); PC(18:3(10,12,15)-OH(9)/DiMe(9,3)); PC(18:3(10,12,15)-OH(9)/DiMe(9,5)); PC(18:3(10,12,15)-OH(9)/P-16:0); PC(18:3(10,12,15)-OH(9)/P-18:0); PC(18:3(10,12,15)-OH(9)/P-18:1(11Z)); PC(18:3(10,12,15)-OH(9)/P-18:1(9Z)); PC(18:3(6Z,9Z,12Z)/18:1(12Z)-2OH(9,10)); PC(18:3(6Z,9Z,12Z)/18:1(12Z)-O(9S,10R)); PC(18:3(6Z,9Z,12Z)/18:1(9Z)-O(12,13)); PC(18:3(6Z,9Z,12Z)/18:2(10E,12Z)+=O(9)); PC(18:3(6Z,9Z,12Z)/18:2(9Z,11E)+=O(13)); PC(18:3(6Z,9Z,12Z)/18:3(10,12,15)-OH(9)); PC(18:3(6Z,9Z,12Z)/18:3(9,11,15)-OH(13)); PC(18:3(6Z,9Z,12Z)/20:3(5Z,11Z,14Z)-O(8,9)); PC(18:3(6Z,9Z,12Z)/20:3(5Z,8Z,11Z)-O(14R,15S)); PC(18:3(6Z,9Z,12Z)/20:3(5Z,8Z,14Z)-O(11S,12R)); PC(18:3(6Z,9Z,12Z)/20:3(6,8,11)-OH(5)); PC(18:3(6Z,9Z,12Z)/20:3(8Z,11Z,14Z)-2OH(5,6)); PC(18:3(6Z,9Z,12Z)/20:3(8Z,11Z,14Z)-O(5,6)); PC(18:3(6Z,9Z,12Z)/20:4(5E,8Z,12Z,14Z)-OH(11R)); PC(18:3(6Z,9Z,12Z)/20:4(5Z,7E,11Z,14Z)-OH(9)); PC(18:3(6Z,9Z,12Z)/20:4(5Z,8Z,10E,14Z)-OH(12S)); PC(18:3(6Z,9Z,12Z)/20:4(5Z,8Z,11Z,13E)+=O(15)); PC(18:3(6Z,9Z,12Z)/20:4(5Z,8Z,11Z,13E)-OH(15S)); PC(18:3(6Z,9Z,12Z)/20:4(5Z,8Z,11Z,14Z)-OH(16R)); PC(18:3(6Z,9Z,12Z)/20:4(5Z,8Z,11Z,14Z)-OH(17)); PC(18:3(6Z,9Z,12Z)/20:4(5Z,8Z,11Z,14Z)-OH(18R)); PC(18:3(6Z,9Z,12Z)/20:4(5Z,8Z,11Z,14Z)-OH(19S)); PC(18:3(6Z,9Z,12Z)/20:4(5Z,8Z,11Z,14Z)-OH(20)); PC(18:3(6Z,9Z,12Z)/20:4(6E,8Z,11Z,13E)-2OH(5S,15S)); PC(18:3(6Z,9Z,12Z)/20:4(6E,8Z,11Z,14Z)+=O(5)); PC(18:3(6Z,9Z,12Z)/20:4(6E,8Z,11Z,14Z)-OH(5S)); PC(18:3(6Z,9Z,12Z)/20:4(6Z,8E,10E,14Z)-2OH(5S,12R)); PC(18:3(6Z,9Z,12Z)/20:4(7E,9E,11Z,13E)-3OH(5S,6R,15S)); PC(18:3(6Z,9Z,12Z)/20:4(8Z,11Z,14Z,17Z)-2OH(5S,6R)); PC(18:3(6Z,9Z,12Z)/20:5(5Z,8Z,10E,14Z,17Z)-OH(12)); PC(18:3(6Z,9Z,12Z)/20:5(5Z,8Z,11Z,14Z,16E)-OH(18)); PC(18:3(6Z,9Z,12Z)/20:5(5Z,8Z,11Z,14Z,16E)-OH(18R)); PC(18:3(6Z,9Z,12Z)/20:5(6E,8Z,11Z,14Z,17Z)-OH(5)); PC(18:3(6Z,9Z,12Z)/20:5(7Z,9Z,11E,13E,17Z)-3OH(5,6,15)); PC(18:3(6Z,9Z,12Z)/22:5(4Z,7Z,10Z,13Z,19Z)-O(16,17)); PC(18:3(6Z,9Z,12Z)/22:6(4Z,7Z,10Z,12E,16Z,19Z)-OH(14)); PC(18:3(6Z,9Z,12Z)/22:6(4Z,7Z,10Z,13E,15E,19Z)-OH(17)); PC(18:3(6Z,9Z,12Z)/22:6(4Z,7Z,11E,13Z,15E,19Z)-2OH(10S,17)); PC(18:3(6Z,9Z,12Z)/22:6(4Z,8Z,10Z,13Z,16Z,19Z)-OH(7)); PC(18:3(6Z,9Z,12Z)/22:6(5Z,7Z,10Z,13Z,16Z,19Z)-OH(4)); PC(18:3(6Z,9Z,12Z)/22:6(5Z,8E,10Z,13Z,15E,19Z)-2OH(7S, 17S)); PC(18:3(6Z,9Z,12Z)/5-iso PGF2VI); PC(18:3(6Z,9Z,12Z)/6 keto-PGF1alpha); PC(18:3(6Z,9Z,12Z)/LTE4); PC(18:3(6Z,9Z,12Z)/PGD1); PC(18:3(6Z,9Z,12Z)/PGD2); PC(18:3(6Z,9Z,12Z)/PGE1); PC(18:3(6Z,9Z,12Z)/PGE2); PC(18:3(6Z,9Z,12Z)/PGF1alpha); PC(18:3(6Z,9Z,12Z)/PGF2alpha); PC(18:3(6Z,9Z,12Z)/PGJ2); PC(18:3(6Z,9Z,12Z)/TXB2); PC(18:3(9,11,15)-OH(13)/14:0); PC(18:3(9,11,15)-OH(13)/14:1(9Z)); PC(18:3(9,11,15)-OH(13)/15:0); PC(18:3(9,11,15)-OH(13)/16:0); PC(18:3(9,11,15)-OH(13)/16:1(9Z)); PC(18:3(9,11,15)-OH(13)/17:0); PC(18:3(9,11,15)-OH(13)/18:0); PC(18:3(9,11,15)-OH(13)/18:1(11Z)); PC(18:3(9,11,15)-OH(13)/18:1(9Z)); PC(18:3(9,11,15)-OH(13)/18:2(9Z,12Z)); PC(18:3(9,11,15)-OH(13)/18:3(6Z,9Z,12Z)); PC(18:3(9,11,15)-OH(13)/18:3(9Z,12Z,15Z)); PC(18:3(9,11,15)-OH(13)/18:4(6Z,9Z,12Z,15Z)); PC(18:3(9,11,15)-OH(13)/20:0); PC(18:3(9,11,15)-OH(13)/20:1(11Z)); PC(18:3(9,11,15)-OH(13)/20:2(11Z,14Z)); PC(18:3(9,11,15)-OH(13)/20:3(5Z,8Z,11Z)); PC(18:3(9,11,15)-OH(13)/20:3(8Z,11Z,14Z)); PC(18:3(9,11,15)-OH(13)/20:4(5Z,8Z,11Z,14Z)); PC(18:3(9,11,15)-OH(13)/20:4(8Z,11Z,14Z,17Z)); PC(18:3(9,11,15)-OH(13)/20:5(5Z,8Z,11Z,14Z,17Z)); PC(18:3(9,11,15)-OH(13)/22:0); PC(18:3(9,11,15)-OH(13)/22:1(13Z)); PC(18:3(9,11,15)-OH(13)/22:2(13Z,16Z)); PC(18:3(9,11,15)-OH(13)/22:3(10Z,13Z,16Z)); PC(18:3(9,11,15)-OH(13)/22:4(7Z,10Z,13Z,16Z)); PC(18:3(9,11,15)-OH(13)/22:5(4Z,7Z,10Z,13Z,16Z)); PC(18:3(9,11,15)-OH(13)/22:5(7Z,10Z,13Z,16Z,19Z)); PC(18:3(9,11,15)-OH(13)/22:6(4Z,7Z,10Z,13Z,16Z,19Z)); PC(18:3(9,11,15)-OH(13)/24:0); PC(18:3(9,11,15)-OH(13)/24:1(15Z)); PC(18:3(9,11,15)-OH(13)/2:0); PC(18:3(9,11,15)-OH(13)/DiMe(11,3)); PC(18:3(9,11,15)-OH(13)/DiMe(11,5)); PC(18:3(9,11,15)-OH(13)/DiMe(13,5)); PC(18:3(9,11,15)-OH(13)/DiMe(9,3)); PC(18:3(9,11,15)-OH(13)/DiMe(9,5)); PC(18:3(9,11,15)-OH(13)/P-16:0); PC(18:3(9,11,15)-OH(13)/P-18:0); PC(18:3(9,11,15)-OH(13)/P-18:1(11Z)); PC(18:3(9,11,15)-OH(13)/P-18:1(9Z)); PC(18:3(9Z,12Z,15Z)/18:1(12Z)-2OH(9,10)); PC(18:3(9Z,12Z,15Z)/18:1(12Z)-O(9S,10R)); PC(18:3(9Z,12Z,15Z)/18:1(9Z)-O(12,13)); PC(18:3(9Z,12Z,15Z)/18:2(10E,12Z)+=O(9)); PC(18:3(9Z,12Z,15Z)/18:2(9Z,11E)+=O(13)); PC(18:3(9Z,12Z,15Z)/18:3(10,12,15)-OH(9)); PC(18:3(9Z,12Z,15Z)/18:3(9,11,15)-OH(13)); PC(18:3(9Z,12Z,15Z)/19:0); PC(18:3(9Z,12Z,15Z)/19:1(9Z)); PC(18:3(9Z,12Z,15Z)/20:3(5Z,11Z,14Z)-O(8,9)); PC(18:3(9Z,12Z,15Z)/20:3(5Z,8Z,11Z)-O(14R,15S)); PC(18:3(9Z,12Z,15Z)/20:3(5Z,8Z,14Z)-O(11S,12R)); PC(18:3(9Z,12Z,15Z)/20:3(6,8,11)-OH(5)); PC(18:3(9Z,12Z,15Z)/20:3(8Z,11Z,14Z)-2OH(5,6)); PC(18:3(9Z,12Z,15Z)/20:3(8Z,11Z,14Z)-O(5,6)); PC(18:3(9Z,12Z,15Z)/20:4(5E,8Z,12Z,14Z)-OH(11R)); PC(18:3(9Z,12Z,15Z)/20:4(5Z,7E,11Z,14Z)-OH(9)); PC(18:3(9Z,12Z,15Z)/20:4(5Z,8Z,10E,14Z)-OH(12S)); PC(18:3(9Z,12Z,15Z)/20:4(5Z,8Z,11Z,13E)+=O(15)); PC(18:3(9Z,12Z,15Z)/20:4(5Z,8Z,11Z,13E)-OH(15S)); PC(18:3(9Z,12Z,15Z)/20:4(5Z,8Z,11Z,14Z)-OH(16R)); PC(18:3(9Z,12Z,15Z)/20:4(5Z,8Z,11Z,14Z)-OH(17)); PC(18:3(9Z,12Z,15Z)/20:4(5Z,8Z,11Z,14Z)-OH(18R)); PC(18:3(9Z,12Z,15Z)/20:4(5Z,8Z,11Z,14Z)-OH(19S)); PC(18:3(9Z,12Z,15Z)/20:4(5Z,8Z,11Z,14Z)-OH(20)); PC(18:3(9Z,12Z,15Z)/20:4(6E,8Z,11Z,13E)-2OH(5S,15S)); PC(18:3(9Z,12Z,15Z)/20:4(6E,8Z,11Z,14Z)+=O(5)); PC(18:3(9Z,12Z,15Z)/20:4(6E,8Z,11Z,14Z)-OH(5S)); PC(18:3(9Z,12Z,15Z)/20:4(6Z,8E,10E,14Z)-2OH(5S,12R)); PC(18:3(9Z,12Z,15Z)/20:4(7E,9E,11Z,13E)-3OH(5S,6R,15S)); PC(18:3(9Z,12Z,15Z)/20:4(8Z,11Z,14Z,17Z)-2OH(5S,6R)); PC(18:3(9Z,12Z,15Z)/20:5(5Z,8Z,10E,14Z,17Z)-OH(12)); PC(18:3(9Z,12Z,15Z)/20:5(5Z,8Z,11Z,14Z,16E)-OH(18)); PC(18:3(9Z,12Z,15Z)/20:5(5Z,8Z,11Z,14Z,16E)-OH(18R)); PC(18:3(9Z,12Z,15Z)/20:5(6E,8Z,11Z,14Z,17Z)-OH(5)); PC(18:3(9Z,12Z,15Z)/20:5(7Z,9Z,11E,13E,17Z)-3OH(5,6,15)); PC(18:3(9Z,12Z,15Z)/22:5(4Z,7Z,10Z,13Z,19Z)-O(16,17)); PC(18:3(9Z,12Z,15Z)/22:6(4Z,7Z,10Z,12E,16Z,19Z)-OH(14)); PC(18:3(9Z,12Z,15Z)/22:6(4Z,7Z,10Z,13E,15E,19Z)-OH(17)); PC(18:3(9Z,12Z,15Z)/22:6(4Z,7Z,11E,13Z,15E,19Z)-2OH(10S,17)); PC(18:3(9Z,12Z,15Z)/22:6(4Z,8Z,10Z,13Z,16Z,19Z)-OH(7)); PC(18:3(9Z,12Z,15Z)/22:6(5Z,7Z,10Z,13Z,16Z,19Z)-OH(4)); PC(18:3(9Z,12Z,15Z)/22:6(5Z,8E,10Z,13Z,15E,19Z)-2OH(7S, 17S)); PC(18:3(9Z,12Z,15Z)/5-iso PGF2VI); PC(18:3(9Z,12Z,15Z)/6 keto-PGF1alpha); PC(18:3(9Z,12Z,15Z)/LTE4); PC(18:3(9Z,12Z,15Z)/PGD1); PC(18:3(9Z,12Z,15Z)/PGD2); PC(18:3(9Z,12Z,15Z)/PGE1); PC(18:3(9Z,12Z,15Z)/PGE2); PC(18:3(9Z,12Z,15Z)/PGF1alpha); PC(18:3(9Z,12Z,15Z)/PGF2alpha); PC(18:3(9Z,12Z,15Z)/PGJ2); PC(18:3(9Z,12Z,15Z)/TXB2); PC(18:4(6Z,9Z,12Z,15Z)/18:1(12Z)-2OH(9,10)); PC(18:4(6Z,9Z,12Z,15Z)/18:1(12Z)-O(9S,10R)); PC(18:4(6Z,9Z,12Z,15Z)/18:1(9Z)-O(12,13)); PC(18:4(6Z,9Z,12Z,15Z)/18:2(10E,12Z)+=O(9)); PC(18:4(6Z,9Z,12Z,15Z)/18:2(9Z,11E)+=O(13)); PC(18:4(6Z,9Z,12Z,15Z)/18:3(10,12,15)-OH(9)); PC(18:4(6Z,9Z,12Z,15Z)/18:3(9,11,15)-OH(13)); PC(18:4(6Z,9Z,12Z,15Z)/20:3(5Z,11Z,14Z)-O(8,9)); PC(18:4(6Z,9Z,12Z,15Z)/20:3(5Z,8Z,11Z)-O(14R,15S)); PC(18:4(6Z,9Z,12Z,15Z)/20:3(5Z,8Z,14Z)-O(11S,12R)); PC(18:4(6Z,9Z,12Z,15Z)/20:3(6,8,11)-OH(5)); PC(18:4(6Z,9Z,12Z,15Z)/20:3(8Z,11Z,14Z)-2OH(5,6)); PC(18:4(6Z,9Z,12Z,15Z)/20:3(8Z,11Z,14Z)-O(5,6)); PC(18:4(6Z,9Z,12Z,15Z)/20:4(5E,8Z,12Z,14Z)-OH(11R)); PC(18:4(6Z,9Z,12Z,15Z)/20:4(5Z,7E,11Z,14Z)-OH(9)); PC(18:4(6Z,9Z,12Z,15Z)/20:4(5Z,8Z,10E,14Z)-OH(12S)); PC(18:4(6Z,9Z,12Z,15Z)/20:4(5Z,8Z,11Z,13E)+=O(15)); PC(18:4(6Z,9Z,12Z,15Z)/20:4(5Z,8Z,11Z,13E)-OH(15S)); PC(18:4(6Z,9Z,12Z,15Z)/20:4(5Z,8Z,11Z,14Z)-OH(16R)); PC(18:4(6Z,9Z,12Z,15Z)/20:4(5Z,8Z,11Z,14Z)-OH(17)); PC(18:4(6Z,9Z,12Z,15Z)/20:4(5Z,8Z,11Z,14Z)-OH(18R)); PC(18:4(6Z,9Z,12Z,15Z)/20:4(5Z,8Z,11Z,14Z)-OH(19S)); PC(18:4(6Z,9Z,12Z,15Z)/20:4(5Z,8Z,11Z,14Z)-OH(20)); PC(18:4(6Z,9Z,12Z,15Z)/20:4(6E,8Z,11Z,13E)-2OH(5S,15S)); PC(18:4(6Z,9Z,12Z,15Z)/20:4(6E,8Z,11Z,14Z)+=O(5)); PC(18:4(6Z,9Z,12Z,15Z)/20:4(6E,8Z,11Z,14Z)-OH(5S)); PC(18:4(6Z,9Z,12Z,15Z)/20:4(6Z,8E,10E,14Z)-2OH(5S,12R)); PC(18:4(6Z,9Z,12Z,15Z)/20:4(7E,9E,11Z,13E)-3OH(5S,6R,15S)); PC(18:4(6Z,9Z,12Z,15Z)/20:4(8Z,11Z,14Z,17Z)-2OH(5S,6R)); PC(18:4(6Z,9Z,12Z,15Z)/20:5(5Z,8Z,10E,14Z,17Z)-OH(12)); PC(18:4(6Z,9Z,12Z,15Z)/20:5(5Z,8Z,11Z,14Z,16E)-OH(18)); PC(18:4(6Z,9Z,12Z,15Z)/20:5(5Z,8Z,11Z,14Z,16E)-OH(18R)); PC(18:4(6Z,9Z,12Z,15Z)/20:5(6E,8Z,11Z,14Z,17Z)-OH(5)); PC(18:4(6Z,9Z,12Z,15Z)/20:5(7Z,9Z,11E,13E,17Z)-3OH(5,6,15)); PC(18:4(6Z,9Z,12Z,15Z)/22:5(4Z,7Z,10Z,13Z,19Z)-O(16,17)); PC(18:4(6Z,9Z,12Z,15Z)/22:6(4Z,7Z,10Z,12E,16Z,19Z)-OH(14)); PC(18:4(6Z,9Z,12Z,15Z)/22:6(4Z,7Z,10Z,13E,15E,19Z)-OH(17)); PC(18:4(6Z,9Z,12Z,15Z)/22:6(4Z,7Z,11E,13Z,15E,19Z)-2OH(10S,17)); PC(18:4(6Z,9Z,12Z,15Z)/22:6(4Z,8Z,10Z,13Z,16Z,19Z)-OH(7)); PC(18:4(6Z,9Z,12Z,15Z)/22:6(5Z,7Z,10Z,13Z,16Z,19Z)-OH(4)); PC(18:4(6Z,9Z,12Z,15Z)/22:6(5Z,8E,10Z,13Z,15E,19Z)-2OH(7S, 17S)); PC(18:4(6Z,9Z,12Z,15Z)/5-iso PGF2VI); PC(18:4(6Z,9Z,12Z,15Z)/6 keto-PGF1alpha); PC(18:4(6Z,9Z,12Z,15Z)/LTE4); PC(18:4(6Z,9Z,12Z,15Z)/PGD1); PC(18:4(6Z,9Z,12Z,15Z)/PGD2); PC(18:4(6Z,9Z,12Z,15Z)/PGE1); PC(18:4(6Z,9Z,12Z,15Z)/PGE2); PC(18:4(6Z,9Z,12Z,15Z)/PGF1alpha); PC(18:4(6Z,9Z,12Z,15Z)/PGF2alpha); PC(18:4(6Z,9Z,12Z,15Z)/PGJ2); PC(18:4(6Z,9Z,12Z,15Z)/TXB2); PC(20:0/18:1(12Z)-2OH(9,10)); PC(20:0/18:1(12Z)-O(9S,10R)); PC(20:0/18:1(9Z)-O(12,13)); PC(20:0/18:2(10E,12Z)+=O(9)); PC(20:0/18:2(9Z,11E)+=O(13)); PC(20:0/18:3(10,12,15)-OH(9)); PC(20:0/18:3(9,11,15)-OH(13)); PC(20:0/20:3(5Z,11Z,14Z)-O(8,9)); PC(20:0/20:3(5Z,8Z,11Z)-O(14R,15S)); PC(20:0/20:3(5Z,8Z,14Z)-O(11S,12R)); PC(20:0/20:3(6,8,11)-OH(5)); PC(20:0/20:3(8Z,11Z,14Z)-2OH(5,6)); PC(20:0/20:3(8Z,11Z,14Z)-O(5,6)); PC(20:0/20:4(5E,8Z,12Z,14Z)-OH(11R)); PC(20:0/20:4(5Z,7E,11Z,14Z)-OH(9)); PC(20:0/20:4(5Z,8Z,10E,14Z)-OH(12S)); PC(20:0/20:4(5Z,8Z,11Z,13E)+=O(15)); PC(20:0/20:4(5Z,8Z,11Z,13E)-OH(15S)); PC(20:0/20:4(5Z,8Z,11Z,14Z)-OH(16R)); PC(20:0/20:4(5Z,8Z,11Z,14Z)-OH(17)); PC(20:0/20:4(5Z,8Z,11Z,14Z)-OH(18R)); PC(20:0/20:4(5Z,8Z,11Z,14Z)-OH(19S)); PC(20:0/20:4(5Z,8Z,11Z,14Z)-OH(20)); PC(20:0/20:4(6E,8Z,11Z,13E)-2OH(5S,15S)); PC(20:0/20:4(6E,8Z,11Z,14Z)+=O(5)); PC(20:0/20:4(6E,8Z,11Z,14Z)-OH(5S)); PC(20:0/20:4(6Z,8E,10E,14Z)-2OH(5S,12R)); PC(20:0/20:4(7E,9E,11Z,13E)-3OH(5S,6R,15S)); PC(20:0/20:4(8Z,11Z,14Z,17Z)-2OH(5S,6R)); PC(20:0/20:5(5Z,8Z,10E,14Z,17Z)-OH(12)); PC(20:0/20:5(5Z,8Z,11Z,14Z,16E)-OH(18)); PC(20:0/20:5(5Z,8Z,11Z,14Z,16E)-OH(18R)); PC(20:0/20:5(6E,8Z,11Z,14Z,17Z)-OH(5)); PC(20:0/20:5(7Z,9Z,11E,13E,17Z)-3OH(5,6,15)); PC(20:0/22:5(4Z,7Z,10Z,13Z,19Z)-O(16,17)); PC(20:0/22:6(4Z,7Z,10Z,12E,16Z,19Z)-OH(14)); PC(20:0/22:6(4Z,7Z,10Z,13E,15E,19Z)-OH(17)); PC(20:0/22:6(4Z,7Z,11E,13Z,15E,19Z)-2OH(10S,17)); PC(20:0/22:6(4Z,8Z,10Z,13Z,16Z,19Z)-OH(7)); PC(20:0/22:6(5Z,7Z,10Z,13Z,16Z,19Z)-OH(4)); PC(20:0/22:6(5Z,8E,10Z,13Z,15E,19Z)-2OH(7S, 17S)); PC(20:0/5-iso PGF2VI); PC(20:0/6 keto-PGF1alpha); PC(20:0/LTE4); PC(20:0/PGD1); PC(20:0/PGD2); PC(20:0/PGE1); PC(20:0/PGE2); PC(20:0/PGF1alpha); PC(20:0/PGF2alpha); PC(20:0/PGJ2); PC(20:0/TXB2); PC(20:1(11Z)/18:1(12Z)-2OH(9,10)); PC(20:1(11Z)/18:1(12Z)-O(9S,10R)); PC(20:1(11Z)/18:1(9Z)-O(12,13)); PC(20:1(11Z)/18:2(10E,12Z)+=O(9)); PC(20:1(11Z)/18:2(9Z,11E)+=O(13)); PC(20:1(11Z)/18:3(10,12,15)-OH(9)); PC(20:1(11Z)/18:3(9,11,15)-OH(13)); PC(20:1(11Z)/20:3(5Z,11Z,14Z)-O(8,9)); PC(20:1(11Z)/20:3(5Z,8Z,11Z)-O(14R,15S)); PC(20:1(11Z)/20:3(5Z,8Z,14Z)-O(11S,12R)); PC(20:1(11Z)/20:3(6,8,11)-OH(5)); PC(20:1(11Z)/20:3(8Z,11Z,14Z)-2OH(5,6)); PC(20:1(11Z)/20:3(8Z,11Z,14Z)-O(5,6)); PC(20:1(11Z)/20:4(5E,8Z,12Z,14Z)-OH(11R)); PC(20:1(11Z)/20:4(5Z,7E,11Z,14Z)-OH(9)); PC(20:1(11Z)/20:4(5Z,8Z,10E,14Z)-OH(12S)); PC(20:1(11Z)/20:4(5Z,8Z,11Z,13E)+=O(15)); PC(20:1(11Z)/20:4(5Z,8Z,11Z,13E)-OH(15S)); PC(20:1(11Z)/20:4(5Z,8Z,11Z,14Z)-OH(16R)); PC(20:1(11Z)/20:4(5Z,8Z,11Z,14Z)-OH(17)); PC(20:1(11Z)/20:4(5Z,8Z,11Z,14Z)-OH(18R)); PC(20:1(11Z)/20:4(5Z,8Z,11Z,14Z)-OH(19S)); PC(20:1(11Z)/20:4(5Z,8Z,11Z,14Z)-OH(20)); PC(20:1(11Z)/20:4(6E,8Z,11Z,13E)-2OH(5S,15S)); PC(20:1(11Z)/20:4(6E,8Z,11Z,14Z)+=O(5)); PC(20:1(11Z)/20:4(6E,8Z,11Z,14Z)-OH(5S)); PC(20:1(11Z)/20:4(6Z,8E,10E,14Z)-2OH(5S,12R)); PC(20:1(11Z)/20:4(7E,9E,11Z,13E)-3OH(5S,6R,15S)); PC(20:1(11Z)/20:4(8Z,11Z,14Z,17Z)-2OH(5S,6R)); PC(20:1(11Z)/20:5(5Z,8Z,10E,14Z,17Z)-OH(12)); PC(20:1(11Z)/20:5(5Z,8Z,11Z,14Z,16E)-OH(18)); PC(20:1(11Z)/20:5(5Z,8Z,11Z,14Z,16E)-OH(18R)); PC(20:1(11Z)/20:5(6E,8Z,11Z,14Z,17Z)-OH(5)); PC(20:1(11Z)/20:5(7Z,9Z,11E,13E,17Z)-3OH(5,6,15)); PC(20:1(11Z)/22:5(4Z,7Z,10Z,13Z,19Z)-O(16,17)); PC(20:1(11Z)/22:6(4Z,7Z,10Z,12E,16Z,19Z)-OH(14)); PC(20:1(11Z)/22:6(4Z,7Z,10Z,13E,15E,19Z)-OH(17)); PC(20:1(11Z)/22:6(4Z,7Z,11E,13Z,15E,19Z)-2OH(10S,17)); PC(20:1(11Z)/22:6(4Z,8Z,10Z,13Z,16Z,19Z)-OH(7)); PC(20:1(11Z)/22:6(5Z,7Z,10Z,13Z,16Z,19Z)-OH(4)); PC(20:1(11Z)/22:6(5Z,8E,10Z,13Z,15E,19Z)-2OH(7S, 17S)); PC(20:1(11Z)/5-iso PGF2VI); PC(20:1(11Z)/6 keto-PGF1alpha); PC(20:1(11Z)/LTE4); PC(20:1(11Z)/PGD1); PC(20:1(11Z)/PGD2); PC(20:1(11Z)/PGE1); PC(20:1(11Z)/PGE2); PC(20:1(11Z)/PGF1alpha); PC(20:1(11Z)/PGF2alpha); PC(20:1(11Z)/PGJ2); PC(20:1(11Z)/TXB2); PC(20:2(11Z,14Z)/18:1(12Z)-2OH(9,10)); PC(20:2(11Z,14Z)/18:1(12Z)-O(9S,10R)); PC(20:2(11Z,14Z)/18:1(9Z)-O(12,13)); PC(20:2(11Z,14Z)/18:2(10E,12Z)+=O(9)); PC(20:2(11Z,14Z)/18:2(9Z,11E)+=O(13)); PC(20:2(11Z,14Z)/18:3(10,12,15)-OH(9)); PC(20:2(11Z,14Z)/18:3(9,11,15)-OH(13)); PC(20:2(11Z,14Z)/20:3(5Z,11Z,14Z)-O(8,9)); PC(20:2(11Z,14Z)/20:3(5Z,8Z,11Z)-O(14R,15S)); PC(20:2(11Z,14Z)/20:3(5Z,8Z,14Z)-O(11S,12R)); PC(20:2(11Z,14Z)/20:3(6,8,11)-OH(5)); PC(20:2(11Z,14Z)/20:3(8Z,11Z,14Z)-2OH(5,6)); PC(20:2(11Z,14Z)/20:3(8Z,11Z,14Z)-O(5,6)); PC(20:2(11Z,14Z)/20:4(5E,8Z,12Z,14Z)-OH(11R)); PC(20:2(11Z,14Z)/20:4(5Z,7E,11Z,14Z)-OH(9)); PC(20:2(11Z,14Z)/20:4(5Z,8Z,10E,14Z)-OH(12S)); PC(20:2(11Z,14Z)/20:4(5Z,8Z,11Z,13E)+=O(15)); PC(20:2(11Z,14Z)/20:4(5Z,8Z,11Z,13E)-OH(15S)); PC(20:2(11Z,14Z)/20:4(5Z,8Z,11Z,14Z)-OH(16R)); PC(20:2(11Z,14Z)/20:4(5Z,8Z,11Z,14Z)-OH(17)); PC(20:2(11Z,14Z)/20:4(5Z,8Z,11Z,14Z)-OH(18R)); PC(20:2(11Z,14Z)/20:4(5Z,8Z,11Z,14Z)-OH(19S)); PC(20:2(11Z,14Z)/20:4(5Z,8Z,11Z,14Z)-OH(20)); PC(20:2(11Z,14Z)/20:4(6E,8Z,11Z,13E)-2OH(5S,15S)); PC(20:2(11Z,14Z)/20:4(6E,8Z,11Z,14Z)+=O(5)); PC(20:2(11Z,14Z)/20:4(6E,8Z,11Z,14Z)-OH(5S)); PC(20:2(11Z,14Z)/20:4(6Z,8E,10E,14Z)-2OH(5S,12R)); PC(20:2(11Z,14Z)/20:4(7E,9E,11Z,13E)-3OH(5S,6R,15S)); PC(20:2(11Z,14Z)/20:4(8Z,11Z,14Z,17Z)-2OH(5S,6R)); PC(20:2(11Z,14Z)/20:5(5Z,8Z,10E,14Z,17Z)-OH(12)); PC(20:2(11Z,14Z)/20:5(5Z,8Z,11Z,14Z,16E)-OH(18)); PC(20:2(11Z,14Z)/20:5(5Z,8Z,11Z,14Z,16E)-OH(18R)); PC(20:2(11Z,14Z)/20:5(6E,8Z,11Z,14Z,17Z)-OH(5)); PC(20:2(11Z,14Z)/20:5(7Z,9Z,11E,13E,17Z)-3OH(5,6,15)); PC(20:2(11Z,14Z)/22:5(4Z,7Z,10Z,13Z,19Z)-O(16,17)); PC(20:2(11Z,14Z)/22:6(4Z,7Z,10Z,12E,16Z,19Z)-OH(14)); PC(20:2(11Z,14Z)/22:6(4Z,7Z,10Z,13E,15E,19Z)-OH(17)); PC(20:2(11Z,14Z)/22:6(4Z,7Z,11E,13Z,15E,19Z)-2OH(10S,17)); PC(20:2(11Z,14Z)/22:6(4Z,8Z,10Z,13Z,16Z,19Z)-OH(7)); PC(20:2(11Z,14Z)/22:6(5Z,7Z,10Z,13Z,16Z,19Z)-OH(4)); PC(20:2(11Z,14Z)/22:6(5Z,8E,10Z,13Z,15E,19Z)-2OH(7S, 17S)); PC(20:2(11Z,14Z)/5-iso PGF2VI); PC(20:2(11Z,14Z)/6 keto-PGF1alpha); PC(20:2(11Z,14Z)/LTE4); PC(20:2(11Z,14Z)/PGD1); PC(20:2(11Z,14Z)/PGD2); PC(20:2(11Z,14Z)/PGE1); PC(20:2(11Z,14Z)/PGE2); PC(20:2(11Z,14Z)/PGF1alpha); PC(20:2(11Z,14Z)/PGF2alpha); PC(20:2(11Z,14Z)/PGJ2); PC(20:2(11Z,14Z)/TXB2); PC(20:3(5Z,11Z,14Z)-O(8,9)/14:0); PC(20:3(5Z,11Z,14Z)-O(8,9)/14:1(9Z)); PC(20:3(5Z,11Z,14Z)-O(8,9)/15:0); PC(20:3(5Z,11Z,14Z)-O(8,9)/16:0); PC(20:3(5Z,11Z,14Z)-O(8,9)/16:1(9Z)); PC(20:3(5Z,11Z,14Z)-O(8,9)/17:0); PC(20:3(5Z,11Z,14Z)-O(8,9)/18:0); PC(20:3(5Z,11Z,14Z)-O(8,9)/18:1(11Z)); PC(20:3(5Z,11Z,14Z)-O(8,9)/18:1(9Z)); PC(20:3(5Z,11Z,14Z)-O(8,9)/18:2(9Z,12Z)); PC(20:3(5Z,11Z,14Z)-O(8,9)/18:3(6Z,9Z,12Z)); PC(20:3(5Z,11Z,14Z)-O(8,9)/18:3(9Z,12Z,15Z)); PC(20:3(5Z,11Z,14Z)-O(8,9)/18:4(6Z,9Z,12Z,15Z)); PC(20:3(5Z,11Z,14Z)-O(8,9)/20:0); PC(20:3(5Z,11Z,14Z)-O(8,9)/20:1(11Z)); PC(20:3(5Z,11Z,14Z)-O(8,9)/20:2(11Z,14Z)); PC(20:3(5Z,11Z,14Z)-O(8,9)/20:3(8Z,11Z,14Z)); PC(20:3(5Z,11Z,14Z)-O(8,9)/20:4(5Z,8Z,11Z,14Z)); PC(20:3(5Z,11Z,14Z)-O(8,9)/20:4(8Z,11Z,14Z,17Z)); PC(20:3(5Z,11Z,14Z)-O(8,9)/20:5(5Z,8Z,11Z,14Z,17Z)); PC(20:3(5Z,11Z,14Z)-O(8,9)/22:0); PC(20:3(5Z,11Z,14Z)-O(8,9)/22:1(13Z)); PC(20:3(5Z,11Z,14Z)-O(8,9)/22:2(13Z,16Z)); PC(20:3(5Z,11Z,14Z)-O(8,9)/22:3(10Z,13Z,16Z)); PC(20:3(5Z,11Z,14Z)-O(8,9)/22:4(7Z,10Z,13Z,16Z)); PC(20:3(5Z,11Z,14Z)-O(8,9)/22:5(4Z,7Z,10Z,13Z,16Z)); PC(20:3(5Z,11Z,14Z)-O(8,9)/22:5(7Z,10Z,13Z,16Z,19Z)); PC(20:3(5Z,11Z,14Z)-O(8,9)/22:6(4Z,7Z,10Z,13Z,16Z,19Z)); PC(20:3(5Z,11Z,14Z)-O(8,9)/24:0); PC(20:3(5Z,11Z,14Z)-O(8,9)/24:1(15Z)); PC(20:3(5Z,11Z,14Z)-O(8,9)/2:0); PC(20:3(5Z,11Z,14Z)-O(8,9)/DiMe(11,3)); PC(20:3(5Z,11Z,14Z)-O(8,9)/DiMe(11,5)); PC(20:3(5Z,11Z,14Z)-O(8,9)/DiMe(13,5)); PC(20:3(5Z,11Z,14Z)-O(8,9)/DiMe(9,3)); PC(20:3(5Z,11Z,14Z)-O(8,9)/DiMe(9,5)); PC(20:3(5Z,11Z,14Z)-O(8,9)/P-16:0); PC(20:3(5Z,11Z,14Z)-O(8,9)/P-18:0); PC(20:3(5Z,11Z,14Z)-O(8,9)/P-18:1(11Z)); PC(20:3(5Z,11Z,14Z)-O(8,9)/P-18:1(9Z)); PC(20:3(5Z,8Z,11Z)-O(14R,15S)/14:0); PC(20:3(5Z,8Z,11Z)-O(14R,15S)/14:1(9Z)); PC(20:3(5Z,8Z,11Z)-O(14R,15S)/15:0); PC(20:3(5Z,8Z,11Z)-O(14R,15S)/16:0); PC(20:3(5Z,8Z,11Z)-O(14R,15S)/16:1(9Z)); PC(20:3(5Z,8Z,11Z)-O(14R,15S)/17:0); PC(20:3(5Z,8Z,11Z)-O(14R,15S)/18:0); PC(20:3(5Z,8Z,11Z)-O(14R,15S)/18:1(11Z)); PC(20:3(5Z,8Z,11Z)-O(14R,15S)/18:1(9Z)); PC(20:3(5Z,8Z,11Z)-O(14R,15S)/18:2(9Z,12Z)); PC(20:3(5Z,8Z,11Z)-O(14R,15S)/18:3(6Z,9Z,12Z)); PC(20:3(5Z,8Z,11Z)-O(14R,15S)/18:3(9Z,12Z,15Z)); PC(20:3(5Z,8Z,11Z)-O(14R,15S)/18:4(6Z,9Z,12Z,15Z)); PC(20:3(5Z,8Z,11Z)-O(14R,15S)/20:0); PC(20:3(5Z,8Z,11Z)-O(14R,15S)/20:1(11Z)); PC(20:3(5Z,8Z,11Z)-O(14R,15S)/20:2(11Z,14Z)); PC(20:3(5Z,8Z,11Z)-O(14R,15S)/20:3(5Z,8Z,11Z)); PC(20:3(5Z,8Z,11Z)-O(14R,15S)/20:3(8Z,11Z,14Z)); PC(20:3(5Z,8Z,11Z)-O(14R,15S)/20:4(5Z,8Z,11Z,14Z)); PC(20:3(5Z,8Z,11Z)-O(14R,15S)/20:4(8Z,11Z,14Z,17Z)); PC(20:3(5Z,8Z,11Z)-O(14R,15S)/20:5(5Z,8Z,11Z,14Z,17Z)); PC(20:3(5Z,8Z,11Z)-O(14R,15S)/22:0); PC(20:3(5Z,8Z,11Z)-O(14R,15S)/22:1(13Z))

Protein: Phospholipase D2 (gene PLD2, UniProt O14939, HMDBP00080, locus 17p13.1); also called Choline phosphatase 2, PLD 2, PLD1C, Phosphatidylcholine-hydrolyzing phospholipase D2, hPLD2 (part 5 of 22)